De Novo Triacylglycerol Biosynthesis TG(20:0/14:0/18:3(6Z,9Z,12Z)) (SMP0018875, PW019750)

Organism: Homo sapiens
Category: Metabolic

Description
A triglyceride (TG, triacylglycerol, TAG, or triacylglyceride) is an ester derived from glycerol and three fatty acids. Triglycerides are the main constituents of body fat in humans and other animals, as well as vegetable fat. They are also present in the blood to enable the bidirectional transference of adipose fat and blood glucose from the liver, and are a major component of human skin oils. (Wikipedia) De novo biosynthesis of triglycerides is also known as the phosphatidic acid pathway, and it is mainly associated with the liver and adipose tissue. All membrane-localized enzymes are coloured dark green in the image. First, dihydroxyacetone phosphate (or glycerone phosphate) from glycolysis is used by the cytosolic enzyme glycerol-3-phosphate dehydrogenase [NAD(+)] to synthesize sn-glycerol 3-phosphate. Second, the mitochondrial outer membrane enzyme glycerol-3-phosphate acyltransferase esterifies an acyl-group to the sn-1 position of sn-glycerol 3-phosphate to form 1-acyl-sn-glycerol 3-phosphate (lysophosphatidic acid or LPA). The next three steps are localized to the endoplasmic reticulum membrane. The enzyme 1-acyl-sn-glycerol-3-phosphate acyltransferase converts LPA into phosphatidic acid (1,2-diacyl-sn-glycerol 3-phosphate) by esterifying an acyl-group to the sn-2 position of the glycerol backbone. Next, magnesium-dependent phosphatidate phosphatase catalyzes the conversion of phosphatidic acid into diacylglycerol. Last, the enzyme diacylglycerol O-acyltransferase synthesizes triacylglycerol from diacylglycerol and a fatty acyl-CoA.

Steps
1. NADH + Dihydroxyacetone phosphate + Hydrogen Ion => NAD + Glycerol 3-phosphate; enzyme: Glycerol-3-phosphate dehydrogenase [NAD(+)], cytoplasmic (GPD1)
2. Eicosanoyl-CoA + Glycerol 3-phosphate => Coenzyme A + LPA(20:0/0:0); enzyme: Glycerol-3-phosphate acyltransferase 1, mitochondrial (GPAM)
3. LPA(20:0/0:0) + Tetradecanoyl-CoA => Coenzyme A + PA(20:0/14:0); enzyme: 1-acyl-sn-glycerol-3-phosphate acyltransferase alpha (AGPAT1)
4. Water + PA(20:0/14:0) => DG(20:0/14:0/0:0) + Phosphate; enzyme: Phosphatidate phosphatase LPIN1 (LPIN1)
5. DG(20:0/14:0/0:0) + gamma-Linolenoyl-CoA => Coenzyme A + TG(20:0/14:0/18:3(6Z,9Z,12Z)); enzyme: Diacylglycerol O-acyltransferase 1 (DGAT1)

Linked pathways
Glycolysis via Dihydroxyacetone phosphate

Proteins
Glycerol-3-phosphate acyltransferase 1, mitochondrial (GPAM, Q9HCL2); Glycerol-3-phosphate dehydrogenase [NAD(+)], cytoplasmic (GPD1, P21695); 1-acyl-sn-glycerol-3-phosphate acyltransferase alpha (AGPAT1, Q99943); Diacylglycerol O-acyltransferase 1 (DGAT1, O75907); Phosphatidate phosphatase LPIN1 (LPIN1, Q14693)

Metabolites
Coenzyme A; DG(20:0/14:0/0:0); Dihydroxyacetone phosphate; Eicosanoyl-CoA; Glycerol 3-phosphate; Hydrogen Ion; LPA(20:0/0:0); NAD; NADH; PA(20:0/14:0); Phosphate; TG(20:0/14:0/18:3(6Z,9Z,12Z)); Tetradecanoyl-CoA; Water; gamma-Linolenoyl-CoA

References
PMID 18238778, PMID 21873652, PMID 16214399, PMID 8944226, PMID 24549054, PMID 7772607, PMID 14702039, PMID 17974005